De Novo Triacylglycerol Biosynthesis TG(10:0/a-15:0/i-20:0) (SMP0031976, PW032875)

Organism: Homo sapiens
Category: Metabolic

Summary:
A triglyceride (TG, triacylglycerol, TAG, or triacylglyceride) is an ester derived from glycerol and three fatty acids. Triglycerides are the main constituents of body fat in humans and other animals, as well as vegetable fat. They are also present in the blood to enable the bidirectional transference of adipose fat and blood glucose from the liver, and are a major component of human skin oils. (Wikipedia) De novo biosynthesis of triglycerides is also known as the phosphatidic acid pathway, and it is mainly associated with the liver and adipose tissue. All membrane-localized enzymes are coloured dark green in the image. First, dihydroxyacetone phosphate (or glycerone phosphate) from glycolysis is used by the cytosolic enzyme glycerol-3-phosphate dehydrogenase [NAD(+)] to synthesize sn-glycerol 3-phosphate. Second, the mitochondrial outer membrane enzyme glycerol-3-phosphate acyltransferase esterifies an acyl-group to the sn-1 position of sn-glycerol 3-phosphate to form 1-acyl-sn-glycerol 3-phosphate (lysophosphatidic acid or LPA). The next three steps are localized to the endoplasmic reticulum membrane. The enzyme 1-acyl-sn-glycerol-3-phosphate acyltransferase converts LPA into phosphatidic acid (1,2-diacyl-sn-glycerol 3-phosphate) by esterifying an acyl-group to the sn-2 position of the glycerol backbone. Next, magnesium-dependent phosphatidate phosphatase catalyzes the conversion of phosphatidic acid into diacylglycerol. Last, the enzyme diacylglycerol O-acyltransferase synthesizes triacylglycerol from diacylglycerol and a fatty acyl-CoA.

Reactions and transport:
1. NADH + Dihydroxyacetone phosphate + Hydrogen Ion => NAD + Glycerol 3-phosphate; catalysed by Glycerol-3-phosphate dehydrogenase [NAD(+)], cytoplasmic (GPD1)
2. Decanoyl-CoA + Glycerol 3-phosphate => Coenzyme A + LPA(10:0/0:0); catalysed by Glycerol-3-phosphate acyltransferase 1, mitochondrial (GPAM)
3. Anteisopentadecanoyl-CoA + LPA(10:0/0:0) => Coenzyme A + PA(10:0/a-15:0); catalysed by 1-acyl-sn-glycerol-3-phosphate acyltransferase alpha (AGPAT1)
4. Water + PA(10:0/a-15:0) => DG(10:0/a-15:0/0:0) + Phosphate; catalysed by Phosphatidate phosphatase LPIN1 (LPIN1)
5. DG(10:0/a-15:0/0:0) + Isoeicosanoyl-CoA => TG(10:0/a-15:0/i-20:0) + Coenzyme A; catalysed by Diacylglycerol O-acyltransferase 1 (DGAT1)

Linked pathways:
Glycolysis via Dihydroxyacetone phosphate

Proteins:
Glycerol-3-phosphate acyltransferase 1, mitochondrial (GPAM, Q9HCL2); Glycerol-3-phosphate dehydrogenase [NAD(+)], cytoplasmic (GPD1, P21695); 1-acyl-sn-glycerol-3-phosphate acyltransferase alpha (AGPAT1, Q99943); Diacylglycerol O-acyltransferase 1 (DGAT1, O75907); Phosphatidate phosphatase LPIN1 (LPIN1, Q14693)

Metabolites:
Anteisopentadecanoyl-CoA; Coenzyme A; DG(10:0/a-15:0/0:0); Decanoyl-CoA; Dihydroxyacetone phosphate; Glycerol 3-phosphate; Hydrogen Ion; Isoeicosanoyl-CoA; LPA(10:0/0:0); NAD; NADH; PA(10:0/a-15:0); Phosphate; TG(10:0/a-15:0/i-20:0); Water

References:
PMID 18238778, PMID 21873652, PMID 16214399, PMID 8944226, PMID 24549054, PMID 7772607, PMID 14702039, PMID 17974005